Fatty acid synthesis in Collinsella aerofaciens ATCC 25986
Subsystem of Collinsella aerofaciens ATCC 25986 (cgj-tang/MAMBO_MCMC_run), a genome-scale metabolic model of Collinsella aerofaciens ATCC 25986. It holds 55 reactions and 7 genes.
The model file names no subsystems; reactions are grouped by the subsystem or pathway that their identifiers have in BiGG, VMH, KEGG or MetaCyc, so a group may be only a fragment of its pathway.

reaction | equation | compartment | EC | gene rule | PMID
10-methyl-undecanoyl-ACPmalonyl-[acyl-carrier-protein] C-acyltransferase (decarboxylating) | 10-methyl-undecanoyl-ACP + H+ + Malonyl-[acyl-carrier protein] -> 12-methyl-3-oxo-tridecanoyl-ACP + acyl carrier protein + CO2 | cytosol | 2.3.1.41 | 0000000.0.peg.960 [g7] and 0000000.0.peg.965 [g8] | -
12-methyl-3-oxo-tridecanoyl-ACPNADP+ oxidoreductase | 12-methyl-3-oxo-tridecanoyl-ACP + H+ + NADPH <-> 12-methyl-3-hydroxy-tridecanoyl-ACP + NADP+ | cytosol | 1.1.1.100 | 0000000.0.peg.1305 [g3] or 0000000.0.peg.454 [g4] or 0000000.0.peg.811 [g5] or 0000000.0.peg.964 [g6] | -
12-methyl-3-hydroxy-tridecanoyl-ACP hydro-lyase | 12-methyl-3-hydroxy-tridecanoyl-ACP -> 12-methyl-trans-tridec-2-enoyl-ACP + H2O | cytosol | 4.2.1.59 | 0000000.0.peg.967 [g2] | -
10-methyl-dodecanoyl-ACPmalonyl-[acyl-carrier-protein] C-acyltransferase (decarboxylating) | 10-methyl-dodecanoyl-ACP + H+ + Malonyl-[acyl-carrier protein] -> 12-methyl-3-oxo-tetra-decanoyl-ACP + acyl carrier protein + CO2 | cytosol | 2.3.1.41 | 0000000.0.peg.960 [g7] and 0000000.0.peg.965 [g8] | -
12-methyl-3-oxo-tetra-decanoyl-ACPNADP+ oxidoreductase | 12-methyl-3-oxo-tetra-decanoyl-ACP + H+ + NADPH <-> 12-methyl-3-hydroxy-tetra-decanoyl-ACP + NADP+ | cytosol | 1.1.1.100 | 0000000.0.peg.1305 [g3] or 0000000.0.peg.454 [g4] or 0000000.0.peg.811 [g5] or 0000000.0.peg.964 [g6] | -
12-methyl-3-hydroxy-tetra-decanoyl-ACP hydro-lyase | 12-methyl-3-hydroxy-tetra-decanoyl-ACP -> 12-methyl-trans-tetra-dec-2-enoyl-ACP + H2O | cytosol | 4.2.1.59 | 0000000.0.peg.967 [g2] | -
11-methyl-dodecanoyl-ACPmalonyl-[acyl-carrier-protein] C-acyltransferase (decarboxylating) | 11-methyl-dodecanoyl-ACP + H+ + Malonyl-[acyl-carrier protein] -> 13-methyl-3-oxo-tetra-decanoyl-ACP + acyl carrier protein + CO2 | cytosol | 2.3.1.41 | 0000000.0.peg.960 [g7] and 0000000.0.peg.965 [g8] | -
13-methyl-3-oxo-tetra-decanoyl-ACPNADP+ oxidoreductase | 13-methyl-3-oxo-tetra-decanoyl-ACP + H+ + NADPH <-> 13-methyl-3-hydroxy-tetra-decanoyl-ACP + NADP+ | cytosol | 1.1.1.100 | 0000000.0.peg.1305 [g3] or 0000000.0.peg.454 [g4] or 0000000.0.peg.811 [g5] or 0000000.0.peg.964 [g6] | -
13-methyl-3-hydroxy-tetra-decanoyl-ACP hydro-lyase | 13-methyl-3-hydroxy-tetra-decanoyl-ACP -> 13-methyl-trans-tetra-dec-2-enoyl-ACP + H2O | cytosol | 4.2.1.59 | 0000000.0.peg.967 [g2] | -
12-methyl-tridecanoyl-ACPmalonyl-[acyl-carrier-protein] C-acyltransferase (decarboxylating) | 12-methyl-tridecanoyl-ACP + H+ + Malonyl-[acyl-carrier protein] -> 14-methyl-3-oxo-pentadecanoyl-ACP + acyl carrier protein + CO2 | cytosol | 2.3.1.41 | 0000000.0.peg.960 [g7] and 0000000.0.peg.965 [g8] | -
14-methyl-3-oxo-pentadecanoyl-ACPNADP+ oxidoreductase | 14-methyl-3-oxo-pentadecanoyl-ACP + H+ + NADPH <-> 14-methyl-3-hydroxy-pentadecanoyl-ACP + NADP+ | cytosol | 1.1.1.100 | 0000000.0.peg.1305 [g3] or 0000000.0.peg.454 [g4] or 0000000.0.peg.811 [g5] or 0000000.0.peg.964 [g6] | -
14-methyl-3-hydroxy-pentadecanoyl-ACP hydro-lyase | 14-methyl-3-hydroxy-pentadecanoyl-ACP -> 14-methyl-trans-pentadec-2-enoyl-ACP + H2O | cytosol | 4.2.1.59 | 0000000.0.peg.967 [g2] | -
12-methyl-tetra-decanoyl-ACPmalonyl-[acyl-carrier-protein] C-acyltransferase (decarboxylating) | 12-methyl-tetra-decanoyl-ACP + H+ + Malonyl-[acyl-carrier protein] -> 14-methyl-3-oxo-hexa-decanoyl-ACP + acyl carrier protein + CO2 | cytosol | 2.3.1.41 | 0000000.0.peg.960 [g7] and 0000000.0.peg.965 [g8] | -
14-methyl-3-oxo-hexa-decanoyl-ACPNADP+ oxidoreductase | 14-methyl-3-oxo-hexa-decanoyl-ACP + H+ + NADPH <-> 14-methyl-3-hydroxy-hexa-decanoyl-ACP + NADP+ | cytosol | 1.1.1.100 | 0000000.0.peg.1305 [g3] or 0000000.0.peg.454 [g4] or 0000000.0.peg.811 [g5] or 0000000.0.peg.964 [g6] | -
14-methyl-3-hydroxy-hexa-decanoyl-ACP hydro-lyase | 14-methyl-3-hydroxy-hexa-decanoyl-ACP -> 14-methyl-trans-hexa-dec-2-enoyl-ACP + H2O | cytosol | 4.2.1.59 | 0000000.0.peg.967 [g2] | -
13-methyl-tetra-decanoyl-ACPmalonyl-[acyl-carrier-protein] C-acyltransferase (decarboxylating) | 13-methyl-tetra-decanoyl-ACP + H+ + Malonyl-[acyl-carrier protein] -> 15-methyl-3-oxo-hexa-decanoyl-ACP + acyl carrier protein + CO2 | cytosol | 2.3.1.41 | 0000000.0.peg.960 [g7] and 0000000.0.peg.965 [g8] | -
15-methyl-3-oxo-hexa-decanoyl-ACPNADP+ oxidoreductase | 15-methyl-3-oxo-hexa-decanoyl-ACP + H+ + NADPH <-> 15-methyl-3-hydroxy-hexa-decanoyl-ACP + NADP+ | cytosol | 1.1.1.100 | 0000000.0.peg.1305 [g3] or 0000000.0.peg.454 [g4] or 0000000.0.peg.811 [g5] or 0000000.0.peg.964 [g6] | -
15-methyl-3-hydroxy-hexa-decanoyl-ACP hydro-lyase | 15-methyl-3-hydroxy-hexa-decanoyl-ACP -> 15-methyl-trans-hexa-dec-2-enoyl-ACP + H2O | cytosol | 4.2.1.59 | 0000000.0.peg.967 [g2] | -
2-methylpropionyl-ACPmalonyl-[acyl-carrier-protein] C-acyltransferase (decarboxylating) | 2-methylpropionyl-ACP,isobutyryl-ACP + H+ + Malonyl-[acyl-carrier protein] -> 4-methyl-3-oxo-pentanoyl-ACP + acyl carrier protein + CO2 | cytosol | 2.3.1.41 | 0000000.0.peg.960 [g7] and 0000000.0.peg.965 [g8] | -
4-methyl-3-oxo-pentanoyl-ACPNADP+ oxidoreductase | 4-methyl-3-oxo-pentanoyl-ACP + H+ + NADPH <-> 4-methyl-3-hydroxy-pentanoyl-ACP + NADP+ | cytosol | 1.1.1.100 | 0000000.0.peg.1305 [g3] or 0000000.0.peg.454 [g4] or 0000000.0.peg.811 [g5] or 0000000.0.peg.964 [g6] | -
4-methyl-3-hydroxy-pentanoyl-ACP hydro-lyase | 4-methyl-3-hydroxy-pentanoyl-ACP -> 4-methyl-trans-pent-2-enoyl-ACP + H2O | cytosol | 4.2.1.59 | 0000000.0.peg.967 [g2] | -
3-methylbutanoyl-ACPmalonyl-[acyl-carrier-protein] C-acyltransferase (decarboxylating) | 3-methylbutanoyl-ACP,isovaleryl-ACP + H+ + Malonyl-[acyl-carrier protein] -> 5-methyl-3-oxo-hexanoyl-ACP + acyl carrier protein + CO2 | cytosol | 2.3.1.41 | 0000000.0.peg.960 [g7] and 0000000.0.peg.965 [g8] | -
5-methyl-3-oxo-hexanoyl-ACPNADP+ oxidoreductase | 5-methyl-3-oxo-hexanoyl-ACP + H+ + NADPH <-> 5-methyl-3-hydroxy-hexanoyl-ACP + NADP+ | cytosol | 1.1.1.100 | 0000000.0.peg.1305 [g3] or 0000000.0.peg.454 [g4] or 0000000.0.peg.811 [g5] or 0000000.0.peg.964 [g6] | -
5-methyl-3-hydroxy-hexanoyl-ACP hydro-lyase | 5-methyl-3-hydroxy-hexanoyl-ACP -> 5-methyl-trans-hex-2-enoyl-ACP + H2O | cytosol | 4.2.1.59 | 0000000.0.peg.967 [g2] | -
4-methyl-3-oxo-hexanoyl-ACPmalonyl-[acyl-carrier-protein] C-acyltransferase (decarboxylating) | 2-methylbutanoyl-ACP,2-methylbutyryl-ACP + H+ + Malonyl-[acyl-carrier protein] -> 4-methyl-3-oxo-hexanoyl-ACP + acyl carrier protein + CO2 | cytosol | 2.3.1.41 | 0000000.0.peg.960 [g7] and 0000000.0.peg.965 [g8] | -
4-methyl-3-oxo-hexanoyl-ACPNADP+ oxidoreductase | 4-methyl-3-oxo-hexanoyl-ACP + H+ + NADPH <-> 4-methyl-3-hydroxy-hexanoyl-ACP + NADP+ | cytosol | 1.1.1.100 | 0000000.0.peg.1305 [g3] or 0000000.0.peg.454 [g4] or 0000000.0.peg.811 [g5] or 0000000.0.peg.964 [g6] | -
4-methyl-3-hydroxy-hexanoyl-ACP hydro-lyase | 4-methyl-3-hydroxy-hexanoyl-ACP -> 4-methyl-trans-hex-2-enoyl-ACP + H2O | cytosol | 4.2.1.59 | 0000000.0.peg.967 [g2] | -
4-methyl-pentanoyl-ACPmalonyl-[acyl-carrier-protein] C-acyltransferase (decarboxylating) | 4-methyl-pentanoyl-ACP + H+ + Malonyl-[acyl-carrier protein] -> 6-methyl-3-oxo-heptanoyl-ACP + acyl carrier protein + CO2 | cytosol | 2.3.1.41 | 0000000.0.peg.960 [g7] and 0000000.0.peg.965 [g8] | -
6-methyl-3-oxo-heptanoyl-ACPNADP+ oxidoreductase | 6-methyl-3-oxo-heptanoyl-ACP + H+ + NADPH <-> 6-methyl-3-hydroxy-heptanoyl-ACP + NADP+ | cytosol | 1.1.1.100 | 0000000.0.peg.1305 [g3] or 0000000.0.peg.454 [g4] or 0000000.0.peg.811 [g5] or 0000000.0.peg.964 [g6] | -
6-methyl-3-hydroxy-heptanoyl-ACP hydro-lyase | 6-methyl-3-hydroxy-heptanoyl-ACP -> 6-methyl-trans-hept-2-enoyl-ACP + H2O | cytosol | 4.2.1.59 | 0000000.0.peg.967 [g2] | -
4-methyl-hexanoyl-ACPmalonyl-[acyl-carrier-protein] C-acyltransferase (decarboxylating) | 4-methyl-hexanoyl-ACP + H+ + Malonyl-[acyl-carrier protein] -> 6-methyl-3-oxo-octanoyl-ACP + acyl carrier protein + CO2 | cytosol | 2.3.1.41 | 0000000.0.peg.960 [g7] and 0000000.0.peg.965 [g8] | -
6-methyl-3-oxo-octanoyl-ACPNADP+ oxidoreductase | 6-methyl-3-oxo-octanoyl-ACP + H+ + NADPH <-> 6-methyl-3-hydroxy-octanoyl-ACP + NADP+ | cytosol | 1.1.1.100 | 0000000.0.peg.1305 [g3] or 0000000.0.peg.454 [g4] or 0000000.0.peg.811 [g5] or 0000000.0.peg.964 [g6] | -
6-methyl-3-hydroxy-octanoyl-ACP hydro-lyase | 6-methyl-3-hydroxy-octanoyl-ACP -> 6-methyl-trans-oct-2-enoyl-ACP + H2O | cytosol | 4.2.1.59 | 0000000.0.peg.967 [g2] | -
5-methyl-hexanoyl-ACPmalonyl-[acyl-carrier-protein] C-acyltransferase (decarboxylating) | 5-methyl-hexanoyl-ACP + H+ + Malonyl-[acyl-carrier protein] -> 7-methyl-3-oxo-octanoyl-ACP + acyl carrier protein + CO2 | cytosol | 2.3.1.41 | 0000000.0.peg.960 [g7] and 0000000.0.peg.965 [g8] | -
7-methyl-3-oxo-octanoyl-ACPNADP+ oxidoreductase | 7-methyl-3-oxo-octanoyl-ACP + H+ + NADPH <-> 7-methyl-3-hydroxy-octanoyl-ACP + NADP+ | cytosol | 1.1.1.100 | 0000000.0.peg.1305 [g3] or 0000000.0.peg.454 [g4] or 0000000.0.peg.811 [g5] or 0000000.0.peg.964 [g6] | -
7-methyl-3-hydroxy-octanoyl-ACP hydro-lyase | 7-methyl-3-hydroxy-octanoyl-ACP -> 7-methyl-trans-oct-2-enoyl-ACP + H2O | cytosol | 4.2.1.59 | 0000000.0.peg.967 [g2] | -
6-methyl-heptanoyl-ACPmalonyl-[acyl-carrier-protein] C-acyltransferase (decarboxylating) | 6-methyl-heptanoyl-ACP + H+ + Malonyl-[acyl-carrier protein] -> 8-methyl-3-oxo-nonanoyl-ACP + acyl carrier protein + CO2 | cytosol | 2.3.1.41 | 0000000.0.peg.960 [g7] and 0000000.0.peg.965 [g8] | -
8-methyl-3-oxo-nonanoyl-ACPNADP+ oxidoreductase | 8-methyl-3-oxo-nonanoyl-ACP + H+ + NADPH <-> 8-methyl-3-hydroxy-nonanoyl-ACP + NADP+ | cytosol | 1.1.1.100 | 0000000.0.peg.1305 [g3] or 0000000.0.peg.454 [g4] or 0000000.0.peg.811 [g5] or 0000000.0.peg.964 [g6] | -
8-methyl-3-hydroxy-nonanoyl-ACP hydro-lyase | 8-methyl-3-hydroxy-nonanoyl-ACP -> 8-methyl-trans-non-2-enoyl-ACP + H2O | cytosol | 4.2.1.59 | 0000000.0.peg.967 [g2] | -
6-methyl-octanoyl-ACPmalonyl-[acyl-carrier-protein] C-acyltransferase (decarboxylating) | 6-methyl-octanoyl-ACP + H+ + Malonyl-[acyl-carrier protein] -> 8-methyl-3-oxo-decanoyl-ACP + acyl carrier protein + CO2 | cytosol | 2.3.1.41 | 0000000.0.peg.960 [g7] and 0000000.0.peg.965 [g8] | -
8-methyl-3-oxo-decanoyl-ACPNADP+ oxidoreductase | 8-methyl-3-oxo-decanoyl-ACP + H+ + NADPH <-> 8-methyl-3-hydroxy-decanoyl-ACP + NADP+ | cytosol | 1.1.1.100 | 0000000.0.peg.1305 [g3] or 0000000.0.peg.454 [g4] or 0000000.0.peg.811 [g5] or 0000000.0.peg.964 [g6] | -
8-methyl-3-hydroxy-decanoyl-ACP hydro-lyase | 8-methyl-3-hydroxy-decanoyl-ACP -> 8-methyl-trans-dec-2-enoyl-ACP + H2O | cytosol | 4.2.1.59 | 0000000.0.peg.967 [g2] | -
7-methyl-octanoyl-ACPmalonyl-[acyl-carrier-protein] C-acyltransferase (decarboxylating) | 7-methyl-octanoyl-ACP + H+ + Malonyl-[acyl-carrier protein] -> 9-methyl-3-oxo-decanoyl-ACP + acyl carrier protein + CO2 | cytosol | 2.3.1.41 | 0000000.0.peg.960 [g7] and 0000000.0.peg.965 [g8] | -
9-methyl-3-oxo-decanoyl-ACPNADP+ oxidoreductase | 9-methyl-3-oxo-decanoyl-ACP + H+ + NADPH <-> 9-methyl-3-hydroxy-decanoyl-ACP + NADP+ | cytosol | 1.1.1.100 | 0000000.0.peg.1305 [g3] or 0000000.0.peg.454 [g4] or 0000000.0.peg.811 [g5] or 0000000.0.peg.964 [g6] | -
9-methyl-3-hydroxy-decanoyl-ACP hydro-lyase | 9-methyl-3-hydroxy-decanoyl-ACP -> 9-methyl-trans-dec-2-enoyl-ACP + H2O | cytosol | 4.2.1.59 | 0000000.0.peg.967 [g2] | -
8-methyl-decanoyl-ACPmalonyl-[acyl-carrier-protein] C-acyltransferase (decarboxylating) | 8-methyl-decanoyl-ACP + H+ + Malonyl-[acyl-carrier protein] -> 10-methyl-3-oxo-dodecanoyl-ACP + acyl carrier protein + CO2 | cytosol | 2.3.1.41 | 0000000.0.peg.960 [g7] and 0000000.0.peg.965 [g8] | -
10-methyl-3-oxo-dodecanoyl-ACPNADP+ oxidoreductase | 10-methyl-3-oxo-dodecanoyl-ACP + H+ + NADPH <-> 10-methyl-3-hydroxy-dodecanoyl-ACP + NADP+ | cytosol | 1.1.1.100 | 0000000.0.peg.1305 [g3] or 0000000.0.peg.454 [g4] or 0000000.0.peg.811 [g5] or 0000000.0.peg.964 [g6] | -
10-methyl-3-hydroxy-dodecanoyl-ACP hydro-lyase | 10-methyl-3-hydroxy-dodecanoyl-ACP -> 10-methyl-trans-dodec-2-enoyl-ACP + H2O | cytosol | 4.2.1.59 | 0000000.0.peg.967 [g2] | -
8-methyl-nonanoyl-ACPmalonyl-[acyl-carrier-protein] C-acyltransferase (decarboxylating) | 8-methyl-nonanoyl-ACP + H+ + Malonyl-[acyl-carrier protein] -> 10-methyl-3-oxo-undecanoyl-ACP + acyl carrier protein + CO2 | cytosol | 2.3.1.41 | 0000000.0.peg.960 [g7] and 0000000.0.peg.965 [g8] | -
10-methyl-3-oxo-undecanoyl-ACPNADP+ oxidoreductase | 10-methyl-3-oxo-undecanoyl-ACP + H+ + NADPH <-> 10-methyl-3-hydroxy-undecanoyl-ACP + NADP+ | cytosol | 1.1.1.100 | 0000000.0.peg.1305 [g3] or 0000000.0.peg.454 [g4] or 0000000.0.peg.811 [g5] or 0000000.0.peg.964 [g6] | -
10-methyl-3-hydroxy-undecanoyl-ACP hydro-lyase | 10-methyl-3-hydroxy-undecanoyl-ACP -> 10-methyl-trans-undec-2-enoyl-ACP + H2O | cytosol | 4.2.1.59 | 0000000.0.peg.967 [g2] | -
9-methyl-decanoyl-ACPmalonyl-[acyl-carrier-protein] C-acyltransferase (decarboxylating) | 9-methyl-decanoyl-ACP + H+ + Malonyl-[acyl-carrier protein] -> 11-methyl-3-oxo-dodecanoyl-ACP + acyl carrier protein + CO2 | cytosol | 2.3.1.41 | 0000000.0.peg.960 [g7] and 0000000.0.peg.965 [g8] | -
11-methyl-3-oxo-dodecanoyl-ACPNADP+ oxidoreductase | 11-methyl-3-oxo-dodecanoyl-ACP + H+ + NADPH <-> 11-methyl-3-hydroxy-dodecanoyl-ACP + NADP+ | cytosol | 1.1.1.100 | 0000000.0.peg.1305 [g3] or 0000000.0.peg.454 [g4] or 0000000.0.peg.811 [g5] or 0000000.0.peg.964 [g6] | -
11-methyl-3-hydroxy-dodecanoyl-ACP hydro-lyase | 11-methyl-3-hydroxy-dodecanoyl-ACP -> 11-methyl-trans-dodec-2-enoyl-ACP + H2O | cytosol | 4.2.1.59 | 0000000.0.peg.967 [g2] | -
3-hydroxy-palmetoyl-ACP synthesis | 2 H+ + Malonyl-[acyl-carrier protein] + Myristoyl-ACP (n-C14:0ACP) + NADPH -> R-3-hydroxypalmitoyl-[acyl-carrier protein] + acyl carrier protein + CO2 + NADP+ | cytosol | 2.3.1.41 | - | -